Transport in Archangium gephyra
Subsystem of KBase model GCF_001027285.1, a genome-scale metabolic model of Archangium gephyra. It holds 49 reactions and 51 genes.
The model file names no subsystems; reactions are grouped by the subsystem or pathway that their identifiers have in BiGG, VMH, KEGG or MetaCyc, so a group may be only a fragment of its pathway.

1. Transport of dicarboxylates, extracellular, EC 2.A.56.-.-
   H+ [extracellular space] + Fumarate [extracellular space] <=> H+ [cytosol] + Fumarate [cytosol]
   Genes: AA314_RS39855

2. Transport of succinate, extracellular, EC 2.A.56.-.-
   Succinate [extracellular space] + H+ [extracellular space] <=> Succinate [cytosol] + H+ [cytosol]
   Genes: AA314_RS39855

3. Lead (Pb+2) ABC transporter
   H2O [cytosol] + ATP [cytosol] + Pb [cytosol] => ADP [cytosol] + Phosphate [cytosol] + H+ [cytosol] + Pb [extracellular space]
   Genes: AA314_RS07605 and AA314_RS38890 and AA314_RS09895 and AA314_RS47745 and AA314_RS48625 and AA314_RS40575

4. oligopeptide-transporting ATPase, EC 3.6.3.23, 3.A.1.5.-
   H2O [cytosol] + ATP [cytosol] + L-alanylglycine [extracellular space] => ADP [cytosol] + Phosphate [cytosol] + H+ [cytosol] + L-alanylglycine [cytosol]
   Genes: AA314_RS21090 or AA314_RS16470 or AA314_RS21085 or (AA314_RS44345 and AA314_RS17070 and AA314_RS12935) or (AA314_RS44445 and AA314_RS17660 and AA314_RS16460)

5. Dipeptide transport via ABC system (ala-thr), EC 3.A.1.5.-
   H2O [cytosol] + ATP [cytosol] + ala-L-Thr-L [extracellular space] => ADP [cytosol] + Phosphate [cytosol] + H+ [cytosol] + ala-L-Thr-L [cytosol]
   Genes: AA314_RS21090 or AA314_RS16470 or AA314_RS21085 or (AA314_RS44345 and AA314_RS17070 and AA314_RS12935) or (AA314_RS44445 and AA314_RS17660 and AA314_RS16460)

6. Dipeptide transport via ABC system (ala-glu), EC 3.A.1.5.-
   H2O [cytosol] + ATP [cytosol] + ala-L-glu-L [extracellular space] => ADP [cytosol] + Phosphate [cytosol] + H+ [cytosol] + ala-L-glu-L [cytosol]
   Genes: AA314_RS21090 or AA314_RS16470 or AA314_RS21085 or (AA314_RS44345 and AA314_RS17070 and AA314_RS12935) or (AA314_RS44445 and AA314_RS17660 and AA314_RS16460)

7. salicin transport via PEP:Pyr PTS
   Phosphoenolpyruvate [cytosol] + Salicin [extracellular space] <=> Pyruvate [cytosol] + Salicin-6P [cytosol]
   Genes: AA314_RS44975 and AA314_RS44970 and AA314_RS34310

8. glycerol-3-phosphate transport in via proton symport
   H+ [extracellular space] + Glycerol-3-phosphate [extracellular space] <=> H+ [cytosol] + Glycerol-3-phosphate [cytosol]
   Genes: AA314_RS34655

9. oligopeptide-transporting ATPase, EC 3.6.3.23, 3.A.1.5.-
   H2O [cytosol] + ATP [cytosol] + Cys-Gly [extracellular space] => ADP [cytosol] + Phosphate [cytosol] + H+ [cytosol] + Cys-Gly [cytosol]
   Genes: AA314_RS21090 or AA314_RS16470 or AA314_RS21085 or (AA314_RS17070 and AA314_RS44345 and AA314_RS12935) or (AA314_RS44445 and AA314_RS17660 and AA314_RS16460)

10. Ammonia transport via diffusion
   NH3 [extracellular space] <=> NH3 [cytosol]
   Genes: AA314_RS27235

11. oligopeptide-transporting ATPase, EC 3.6.3.23, 3.A.1.5.-
   H2O [cytosol] + ATP [cytosol] + Gly-Met [extracellular space] => ADP [cytosol] + Phosphate [cytosol] + H+ [cytosol] + Gly-Met [cytosol]
   Genes: AA314_RS21090 or AA314_RS16470 or AA314_RS21085 or (AA314_RS17070 and AA314_RS44345 and AA314_RS12935) or (AA314_RS44445 and AA314_RS17660 and AA314_RS16460)

12. cytochrome oxidase bo3 (ubiquinol-8: 2.5 protons)
   0.5 O2 [cytosol] + 2.5 H+ [cytosol] + Ubiquinol-8 [cytosol] => H2O [cytosol] + 2.5 H+ [extracellular space] + Ubiquinone-8 [cytosol]
   Genes: (AA314_RS47160 and AA314_RS47165) or AA314_RS10935 or AA314_RS46590

13. oligopeptide-transporting ATPase, EC 3.6.3.23, 3.A.1.5.-
   H2O [cytosol] + ATP [cytosol] + ala-L-asp-L [extracellular space] => ADP [cytosol] + Phosphate [cytosol] + H+ [cytosol] + ala-L-asp-L [cytosol]
   Genes: AA314_RS21090 or AA314_RS16470 or AA314_RS21085 or (AA314_RS17070 and AA314_RS44345 and AA314_RS12935) or (AA314_RS44445 and AA314_RS17660 and AA314_RS16460)

14. Gly-Phe ABC transporters, EC 3.A.1.5.-
   H2O [cytosol] + ATP [cytosol] + Gly-Phe [extracellular space] => ADP [cytosol] + Phosphate [cytosol] + H+ [cytosol] + Gly-Phe [cytosol]
   Genes: AA314_RS21090 or AA314_RS16470 or AA314_RS21085 or (AA314_RS44345 and AA314_RS17070 and AA314_RS12935) or (AA314_RS44445 and AA314_RS17660 and AA314_RS16460)

15. Gly-Cys ABC transporters, EC 3.A.1.5.-
   H2O [cytosol] + ATP [cytosol] + Gly-Cys [extracellular space] => ADP [cytosol] + Phosphate [cytosol] + H+ [cytosol] + Gly-Cys [cytosol]
   Genes: AA314_RS21090 or AA314_RS16470 or AA314_RS21085 or (AA314_RS44345 and AA314_RS17070 and AA314_RS12935) or (AA314_RS44445 and AA314_RS17660 and AA314_RS16460)

16. oligopeptide-transporting ATPase, EC 3.6.3.23, 3.A.1.5.-
   H2O [cytosol] + ATP [cytosol] + Gly-Gln [extracellular space] => ADP [cytosol] + Phosphate [cytosol] + H+ [cytosol] + Gly-Gln [cytosol]
   Genes: AA314_RS21090 or AA314_RS16470 or AA314_RS21085 or (AA314_RS17070 and AA314_RS44345 and AA314_RS12935) or (AA314_RS44445 and AA314_RS17660 and AA314_RS16460)

17. ATP phosphohydrolase (vitamin B12-importing), EC 3.6.3.33
   H2O [cytosol] + ATP [cytosol] + Vitamin B12r [extracellular space] => ADP [cytosol] + Phosphate [cytosol] + H+ [cytosol] + Vitamin B12r [cytosol]
   Genes: AA314_RS45120 and AA314_RS45040 and AA314_RS45115

18. Arsenate transporter
   Arsenate [cytosol] => Arsenate [extracellular space]
   Genes: AA314_RS27605

19. ZN2t4
   Zn2+ [cytosol] + H+ [extracellular space] + K+ [extracellular space] <=> Zn2+ [extracellular space] + H+ [cytosol] + K+ [cytosol]
   Genes: AA314_RS28885

20. Gly-Try ABC transporters, EC 3.A.1.5.-
   H2O [cytosol] + ATP [cytosol] + Gly-Tyr [extracellular space] => ADP [cytosol] + Phosphate [cytosol] + H+ [cytosol] + Gly-Tyr [cytosol]
   Genes: AA314_RS21090 or AA314_RS16470 or AA314_RS21085 or (AA314_RS44345 and AA314_RS17070 and AA314_RS12935) or (AA314_RS44445 and AA314_RS17660 and AA314_RS16460)

21. Proton sodium antiport
   H+ [cytosol] + Na+ [extracellular space] <=> H+ [extracellular space] + Na+ [cytosol]
   Genes: AA314_RS28100 or (AA314_RS24460 and AA314_RS46195) or (AA314_RS24460 and AA314_RS46195)

22. cobalt transport in/out via permease (no H+)
   Co2+ [cytosol] <=> Co2+ [extracellular space]
   Genes: AA314_RS23010

23. chlorideion transport out via diffusion
   Cl- [cytosol] <=> Cl- [extracellular space]
   Genes: AA314_RS21510 and AA314_RS43220 and AA314_RS45030

24. oligopeptide-transporting ATPase, EC 3.6.3.23, 3.A.1.5.-
   H2O [cytosol] + ATP [cytosol] + Ala-Leu [extracellular space] => ADP [cytosol] + Phosphate [cytosol] + H+ [cytosol] + Ala-Leu [cytosol]
   Genes: AA314_RS21090 or AA314_RS16470 or AA314_RS21085 or (AA314_RS17070 and AA314_RS44345 and AA314_RS12935) or (AA314_RS44445 and AA314_RS17660 and AA314_RS16460)

25. cadminum transport out via antiport
   H+ [extracellular space] + K+ [extracellular space] + Cd2+ [cytosol] <=> H+ [cytosol] + K+ [cytosol] + Cd2+ [extracellular space]
   Genes: AA314_RS28885

26. glucose/mannose:H+ permease
   D-Glucose [extracellular space] + H+ [cytosol] + D-Mannose [cytosol] <=> D-Glucose [cytosol] + H+ [extracellular space] + D-Mannose [extracellular space]
   Genes: AA314_RS19385

27. oligopeptide-transporting ATPase, EC 3.6.3.23
   H2O [cytosol] + ATP [cytosol] + gly-asp-L [extracellular space] => ADP [cytosol] + Phosphate [cytosol] + H+ [cytosol] + gly-asp-L [cytosol]
   Genes: AA314_RS21090 or AA314_RS16470 or AA314_RS21085 or (AA314_RS44345 and AA314_RS17070 and AA314_RS12935) or (AA314_RS44445 and AA314_RS17660 and AA314_RS16460)

28. Hypoxanthine ion-coupled transport
   H+ [extracellular space] + HYXN [extracellular space] <=> H+ [cytosol] + HYXN [cytosol]
   Genes: AA314_RS07255

29. Dipeptide transport via ABC system (gly-pro-L), EC 3.A.1.5.-
   H2O [cytosol] + ATP [cytosol] + gly-pro-L [extracellular space] => ADP [cytosol] + Phosphate [cytosol] + H+ [cytosol] + gly-pro-L [cytosol]
   Genes: AA314_RS21090 or AA314_RS16470 or AA314_RS21085 or (AA314_RS44345 and AA314_RS17070 and AA314_RS12935) or (AA314_RS44445 and AA314_RS17660 and AA314_RS16460)

30. sulfate transport in via proton symport, EC 2.A.53.-.-
   Sulfate [extracellular space] + H+ [extracellular space] <=> Sulfate [cytosol] + H+ [cytosol]
   Genes: AA314_RS20920

31. cytochrome-c oxidase (H+/e- = 2), EC 1.9.3.1
   0.5 O2 [cytosol] + 6 H+ [cytosol] + 2 Cytochrome c2+ [cytosol] <=> H2O [cytosol] + 4 H+ [extracellular space] + 2 Cytochrome c3+ [cytosol]
   Genes: AA314_RS42895 and AA314_RS42885 and AA314_RS01875 and AA314_RS01870 and AA314_RS42890 and AA314_RS01865

32. Gly-Leu ABC transporters, EC 3.A.1.5.-
   H2O [cytosol] + ATP [cytosol] + Gly-Leu [extracellular space] => ADP [cytosol] + Phosphate [cytosol] + H+ [cytosol] + Gly-Leu [cytosol]
   Genes: AA314_RS21090 or AA314_RS16470 or AA314_RS21085 or (AA314_RS44345 and AA314_RS17070 and AA314_RS12935) or (AA314_RS44445 and AA314_RS17660 and AA314_RS16460)

33. Biotin ABC transporter
   H2O [cytosol] + ATP [cytosol] + BIOT [extracellular space] => ADP [cytosol] + Phosphate [cytosol] + H+ [cytosol] + BIOT [cytosol]
   Genes: AA314_RS48865 and AA314_RS19495

34. O2 transport via diffusion
   O2 [extracellular space] <=> O2 [cytosol]

35. Vitamin ABC transport
   H2O [cytosol] + ATP [cytosol] + Vitamin B12 [extracellular space] => ADP [cytosol] + Phosphate [cytosol] + H+ [cytosol] + Vitamin B12 [cytosol]
   Genes: AA314_RS45120 and AA314_RS45040 and AA314_RS45115

36. Dipeptide transport via ABC system (gly-glu)
   H2O [cytosol] + ATP [cytosol] + gly-glu-L [extracellular space] => ADP [cytosol] + Phosphate [cytosol] + H+ [cytosol] + gly-glu-L [cytosol]
   Genes: AA314_RS21090 or AA314_RS16470 or AA314_RS21085 or (AA314_RS44345 and AA314_RS17070 and AA314_RS12935) or (AA314_RS44445 and AA314_RS17660 and AA314_RS16460)

37. oligopeptide-transporting ATPase, EC 3.6.3.23, 3.A.1.5.-
   H2O [cytosol] + ATP [cytosol] + Ala-Gln [extracellular space] => ADP [cytosol] + Phosphate [cytosol] + H+ [cytosol] + Ala-Gln [cytosol]
   Genes: AA314_RS21090 or AA314_RS16470 or AA314_RS21085 or (AA314_RS44345 and AA314_RS17070 and AA314_RS12935) or (AA314_RS44445 and AA314_RS17660 and AA314_RS16460)

38. Uracil permease, EC 2.A.40.-.-
   H+ [extracellular space] + Uracil [extracellular space] <=> H+ [cytosol] + Uracil [cytosol]
   Genes: AA314_RS09325

39. Dipeptide transport via ABC system (met-ala), EC 3.A.1.5.-
   H2O [cytosol] + ATP [cytosol] + met-L-ala-L [extracellular space] => ADP [cytosol] + Phosphate [cytosol] + H+ [cytosol] + met-L-ala-L [cytosol]
   Genes: AA314_RS21090 or AA314_RS16470 or AA314_RS21085 or (AA314_RS17070 and AA314_RS44345 and AA314_RS12935) or (AA314_RS44445 and AA314_RS17660 and AA314_RS16460)

40. Dipeptide transport via ABC system (gly-asn), EC 3.A.1.5.-
   H2O [cytosol] + ATP [cytosol] + gly-asn-L [extracellular space] => ADP [cytosol] + Phosphate [cytosol] + H+ [cytosol] + gly-asn-L [cytosol]
   Genes: AA314_RS21090 or AA314_RS16470 or AA314_RS21085 or (AA314_RS44345 and AA314_RS17070 and AA314_RS12935) or (AA314_RS44445 and AA314_RS17660 and AA314_RS16460)

41. oligopeptide-transporting ATPase, EC 3.6.3.23, 3.A.1.5.-
   H2O [cytosol] + ATP [cytosol] + Ala-His [extracellular space] => ADP [cytosol] + Phosphate [cytosol] + H+ [cytosol] + Ala-His [cytosol]
   Genes: AA314_RS21090 or AA314_RS16470 or AA314_RS21085 or (AA314_RS44345 and AA314_RS17070 and AA314_RS12935) or (AA314_RS44445 and AA314_RS17660 and AA314_RS16460)

42. Maltose permease MAL31, EC 2.A.56.-.-
   H+ [extracellular space] + L-Malate [extracellular space] <=> H+ [cytosol] + L-Malate [cytosol]
   Genes: AA314_RS39855

43. CO2 transporter via diffusion
   CO2 [extracellular space] <=> CO2 [cytosol]

44. Copper transport via ABC system
   H2O [cytosol] + ATP [cytosol] + Cu2+ [extracellular space] => ADP [cytosol] + Phosphate [cytosol] + Cu2+ [cytosol] + H+ [cytosol]
   Genes: AA314_RS07605 and AA314_RS16695 and AA314_RS38890 and AA314_RS09895 and AA314_RS47745 and AA314_RS48625 and AA314_RS40575

45. Copper-transporting ATPase, EC 3.6.3.-, 3.6.3.4, 3.A.3.-.-
   H2O [cytosol] + ATP [cytosol] + Cu2+ [cytosol] => ADP [cytosol] + Phosphate [cytosol] + Cu2+ [extracellular space] + H+ [cytosol]
   Genes: AA314_RS07605 and AA314_RS16695 and AA314_RS38890 and AA314_RS09895 and AA314_RS47745 and AA314_RS48625 and AA314_RS40575

46. Mg2+-importing ATPase, EC 3.6.3.2, 7.2.2.m
   H2O [cytosol] + ATP [cytosol] + Mg [extracellular space] => ADP [cytosol] + Phosphate [cytosol] + H+ [cytosol] + Mg [cytosol]

47. magnesium transport in/out via permease (no H+), EC 1.A.35.-.-
   Mg [cytosol] <=> Mg [extracellular space]
   Genes: AA314_RS23010

48. EX_pro_L_e
   L-Proline [cytosol] <=> L-Proline [extracellular space]
   Genes: AA314_RS22930

49. L-proline transport in via proton symport
   H+ [extracellular space] + L-Proline [extracellular space] <=> H+ [cytosol] + L-Proline [cytosol]
   Genes: AA314_RS22930

Genes: AA314_RS39855, AA314_RS07605, AA314_RS38890, AA314_RS09895, AA314_RS47745, AA314_RS48625, AA314_RS40575, AA314_RS21090, AA314_RS16470, AA314_RS21085, AA314_RS44345, AA314_RS17070, AA314_RS12935, AA314_RS44445, AA314_RS17660, AA314_RS16460, AA314_RS44975, AA314_RS44970, AA314_RS34310, AA314_RS16695, AA314_RS34655, AA314_RS27235, AA314_RS47160, AA314_RS47165, AA314_RS10935, AA314_RS46590, AA314_RS45120, AA314_RS45040, AA314_RS45115, AA314_RS27605, AA314_RS28885, AA314_RS22930, AA314_RS28100, AA314_RS24460, AA314_RS46195, AA314_RS23010, AA314_RS21510, AA314_RS43220, AA314_RS45030, AA314_RS19385, AA314_RS07255, AA314_RS20920, AA314_RS42895, AA314_RS42885, AA314_RS01875, AA314_RS01870, AA314_RS42890, AA314_RS01865, AA314_RS48865, AA314_RS19495, AA314_RS09325